glycine biosynthesis II in an organism or community that the file does not name
Subsystem of output_orthofinder_from_LF82 (PaulineGHG/aucomana), a genome-scale metabolic model of an organism or community that the file does not name. It holds 3 reactions and 6 genes.

- glycine + H+ + a [glycine-cleavage complex H protein] N6-[(R)-lipoyl]-L-lysine <=> a [glycine-cleavage complex H protein] N6-aminomethyldihydrolipoyl-L-lysine + CO2 in the cytosol. glycine dehydrogenase [decarboxylating], encoded by (ECIAI1_2720) or (ECIAI1_3023) or (ECIAI1_3022).
- a [glycine-cleavage complex H protein] N6-aminomethyldihydrolipoyl-L-lysine + a tetrahydrofolate <=> a [glycine-cleavage complex H protein] N6-dihydrolipoyl-L-lysine + a 5,10-methylenetetrahydrofolate + ammonium in the cytosol. glycine cleavage system H protein, encoded by (ECIAI1_3024) or (ECIAI1_2721) or (ECIAI1_3023).
- a [glycine-cleavage complex H protein] N6-dihydrolipoyl-L-lysine + NAD+ <=> a [glycine-cleavage complex H protein] N6-[(R)-lipoyl]-L-lysine + NADH + H+ in the cytosol. Dihydrolipoyl dehydrogenase, encoded by (ECIAI1_0114) or (ECIAI1_3023).

Genes: ECIAI1_2720, ECIAI1_3023, ECIAI1_3022, ECIAI1_3024, ECIAI1_2721, ECIAI1_0114